A KEGG organism pathway
Organism: Mycoplasma capricolum subsp. capricolum ATCC 27343 (Prokaryotes > Bacteria > Mycoplasmatota > Mycoplasma) (part 1 of 2)
The steps and any description are KEGG's general ones. This genome's genes are matched to them by orthology.

## Reaction sequence 1
1) Glycerone phosphate <=> D-Glyceraldehyde 3-phosphate. D-Glyceraldehyde 3-phosphate <=> Glycerone phosphate (R01015, EC 5.3.1.1). Catalysed by triosephosphate isomerase (TIM): tpiA (MCAP_0750).
2) D-Glyceraldehyde 3-phosphate <=> 3-Phospho-D-glyceroyl phosphate. D-Glyceraldehyde 3-phosphate + Orthophosphate + NAD+ <=> 3-Phospho-D-glyceroyl phosphate + NADH + H+ (R01061, EC 1.2.1.12). Catalysed by glyceraldehyde 3-phosphate dehydrogenase (phosphorylating): gap (MCAP_0632).
3) 3-Phospho-D-glyceroyl phosphate <=> 3-Phospho-D-glycerate. ATP + 3-Phospho-D-glycerate <=> ADP + 3-Phospho-D-glyceroyl phosphate (R01512, EC 2.7.2.3). Catalysed by phosphoglycerate kinase: pgk (MCAP_0631).
4) 3-Phospho-D-glycerate <=> 2-Phospho-D-glycerate. 2-Phospho-D-glycerate <=> 3-Phospho-D-glycerate (R01518, EC 5.4.2.12). Catalysed by 2,3-bisphosphoglycerate-independent phosphoglycerate mutase: gpmI (MCAP_0752).
5) 2-Phospho-D-glycerate <=> Phosphoenolpyruvate. 2-Phospho-D-glycerate <=> Phosphoenolpyruvate + H2O (R00658, EC 4.2.1.11). Catalysed by enolase 1/2/3: eno (MCAP_0213).
6) Phosphoenolpyruvate <=> Pyruvate. ATP + Pyruvate <=> ADP + Phosphoenolpyruvate (R00200, EC 2.7.1.40). Catalysed by pyruvate kinase: pyk (MCAP_0221).

## Reaction sequence 2
1) Acetyl-CoA <=> Acetyl phosphate. Acetyl-CoA + Orthophosphate <=> CoA + Acetyl phosphate (R00230, EC 2.3.1.8). Catalysed by phosphate acetyltransferase: pta (MCAP_0229).
2) Acetyl phosphate <=> Acetate. ATP + Acetate <=> ADP + Acetyl phosphate (R00315, EC 2.7.2.1). Catalysed by acetate kinase: ackA (MCAP_0230).

## Reaction sequence 3 (genes listed for only part of it)
1) alpha-D-Glucose <=> alpha-D-Glucose 6-phosphate. Reaction R01786 or R02189 or R09085. No gene is listed for this step.
2) alpha-D-Glucose 6-phosphate <=> D-Fructose 6-phosphate (R13199, EC 5.3.1.9). Catalysed by glucose-6-phosphate isomerase: pgi (MCAP_0465).
3) D-Fructose 6-phosphate <=> D-Fructose 1,6-bisphosphate. ATP + D-Fructose 6-phosphate <=> ADP + D-Fructose 1,6-bisphosphate (R00756, EC 2.7.1.11). Catalysed by 6-phosphofructokinase 1: pfkA (MCAP_0220).
4) D-Fructose 1,6-bisphosphate <=> Glycerone phosphate + D-Glyceraldehyde 3-phosphate (R01068, EC 4.1.2.13). Catalysed by fructose-bisphosphate aldolase, class II: fba (MCAP_0136).
5) Glycerone phosphate <=> D-Glyceraldehyde 3-phosphate. Reaction R01015 (tpiA), as in step 1 of reaction sequence 1.
6) D-Glyceraldehyde 3-phosphate <=> 3-Phospho-D-glyceroyl phosphate. Reaction R01061 (gap), as in step 2 of reaction sequence 1.
7) 3-Phospho-D-glyceroyl phosphate <=> 3-Phospho-D-glycerate. Reaction R01512 (pgk), as in step 3 of reaction sequence 1.
8) 3-Phospho-D-glycerate <=> 2-Phospho-D-glycerate. Reaction R01518 (gpmI), as in step 4 of reaction sequence 1.
9) 2-Phospho-D-glycerate <=> Phosphoenolpyruvate. Reaction R00658 (eno), as in step 5 of reaction sequence 1.
10) Phosphoenolpyruvate <=> Pyruvate. Reaction R00200 (pyk), as in step 6 of reaction sequence 1.

## Reaction sequence 4 (genes listed for only part of it)
1) CO2 + D-Ribulose 1,5-bisphosphate <=> 3-Phospho-D-glycerate. Reaction R00024. No gene is listed for this step.
2) 3-Phospho-D-glycerate <=> 3-Phospho-D-glyceroyl phosphate. Reaction R01512 (pgk), as in step 3 of reaction sequence 1.
3) 3-Phospho-D-glyceroyl phosphate <=> D-Glyceraldehyde 3-phosphate. Reaction R01061 (gap), as in step 2 of reaction sequence 1.
4) D-Glyceraldehyde 3-phosphate <=> Glycerone phosphate. Reaction R01015 (tpiA), as in step 1 of reaction sequence 1.
5) D-Glyceraldehyde 3-phosphate + Glycerone phosphate <=> D-Fructose 1,6-bisphosphate. Reaction R01068 (fba), as in step 4 of reaction sequence 3.
6) D-Fructose 1,6-bisphosphate <=> D-Fructose 6-phosphate. Reaction R00762. No gene is listed for this step.
7) D-Fructose 6-phosphate + D-Glyceraldehyde 3-phosphate <=> D-Erythrose 4-phosphate + D-Xylulose 5-phosphate (R01067, EC 2.2.1.1). Catalysed by transketolase: tkt (MCAP_0610).
8) D-Erythrose 4-phosphate + Glycerone phosphate <=> Sedoheptulose 1,7-bisphosphate. Sedoheptulose 1,7-bisphosphate <=> Glycerone phosphate + D-Erythrose 4-phosphate (R01829, EC 4.1.2.13). Catalysed by fructose-bisphosphate aldolase, class II: fba.
9) From the product of step 7: D-Erythrose 4-phosphate + D-Fructose 6-phosphate <=> Sedoheptulose 7-phosphate + D-Glyceraldehyde 3-phosphate. Reaction R08575. No gene is listed for this step.
10) From the product of step 8: Sedoheptulose 1,7-bisphosphate <=> Sedoheptulose 7-phosphate. Reaction R01845. No gene is listed for this step.
11) Sedoheptulose 7-phosphate + D-Glyceraldehyde 3-phosphate <=> D-Ribose 5-phosphate + D-Xylulose 5-phosphate (R01641, EC 2.2.1.1). Catalysed by transketolase: tkt.
12) D-Ribose 5-phosphate <=> D-Ribulose 5-phosphate (R01056, EC 5.3.1.6). Catalysed by ribose 5-phosphate isomerase B: MCAP_0074.
13) From the product of step 11: D-Xylulose 5-phosphate <=> D-Ribulose 5-phosphate. D-Ribulose 5-phosphate <=> D-Xylulose 5-phosphate (R01529, EC 5.1.3.1). Catalysed by ribulose-phosphate 3-epimerase: rpe (MCAP_0260), MCAP_0589.
14) D-Ribulose 5-phosphate <=> D-Ribulose 1,5-bisphosphate. Reaction R01523. No gene is listed for this step.

## Reaction sequence 5 (genes listed for only part of it)
1) beta-D-Glucose 6-phosphate <=> D-Glucono-1,5-lactone 6-phosphate. Reaction R02736 or R10907. No gene is listed for this step.
2) D-Glucono-1,5-lactone 6-phosphate <=> 6-Phospho-D-gluconate. Reaction R02035. No gene is listed for this step.
3) 6-Phospho-D-gluconate <=> D-Ribulose 5-phosphate. 6-Phospho-D-gluconate + NADP+ <=> D-Ribulose 5-phosphate + CO2 + NADPH + H+ (R01528, EC 1.1.1.44). Catalysed by 6-phosphogluconate dehydrogenase: MCAP_0460. Alternatively: 6-Phospho-D-gluconate + NAD+ <=> D-Ribulose 5-phosphate + CO2 + NADH + H+ (R10221, EC 1.1.1.343). Catalysed by 6-phosphogluconate dehydrogenase: MCAP_0460.
4) D-Ribulose 5-phosphate <=> D-Xylulose 5-phosphate. Reaction R01529 (rpe, MCAP_0589), as in step 13 of reaction sequence 4.
5) From the product of step 3: D-Ribulose 5-phosphate <=> D-Ribose 5-phosphate. Reaction R01056 (MCAP_0074), as in step 12 of reaction sequence 4.
6) D-Ribose 5-phosphate + D-Xylulose 5-phosphate <=> Sedoheptulose 7-phosphate + D-Glyceraldehyde 3-phosphate. Reaction R01641 (tkt), as in step 11 of reaction sequence 4.
7) Sedoheptulose 7-phosphate + D-Glyceraldehyde 3-phosphate <=> D-Erythrose 4-phosphate + D-Fructose 6-phosphate. Reaction R08575. No gene is listed for this step.
8) D-Erythrose 4-phosphate + D-Xylulose 5-phosphate <=> D-Fructose 6-phosphate + D-Glyceraldehyde 3-phosphate. Reaction R01067 (tkt), as in step 7 of reaction sequence 4.
9) D-Fructose 6-phosphate <=> alpha-D-Glucose 6-phosphate. Reaction R13199 (pgi), as in step 2 of reaction sequence 3.
10) alpha-D-Glucose 6-phosphate <=> beta-D-Glucose 6-phosphate (R02739, EC 5.3.1.9). Catalysed by glucose-6-phosphate isomerase: pgi.

## Reaction sequence 6 (genes listed for only part of it)
1) ADP <=> dADP. dADP + Thioredoxin disulfide + H2O <=> Thioredoxin + ADP (R02017, EC 1.17.4.1). Catalysed by ribonucleoside-diphosphate reductase alpha chain: nrdE (MCAP_0101); ribonucleoside-diphosphate reductase beta chain: nrdF (MCAP_0099).
2) dADP <=> dATP. Reaction R01137. No gene is listed for this step.
3) New starting compound: GDP <=> dGDP. dGDP + Thioredoxin disulfide + H2O <=> GDP + Thioredoxin (R02019, EC 1.17.4.1). Catalysed by ribonucleoside-diphosphate reductase alpha chain: nrdE; ribonucleoside-diphosphate reductase beta chain: nrdF.
4) dGDP <=> dGTP. Reaction R01857. No gene is listed for this step.
5) New starting compound: CDP <=> dCDP. dCDP + Thioredoxin disulfide + H2O <=> Thioredoxin + CDP (R02024, EC 1.17.4.1). Catalysed by ribonucleoside-diphosphate reductase alpha chain: nrdE; ribonucleoside-diphosphate reductase beta chain: nrdF.
6) dCDP <=> dCTP. Reaction R02326. No gene is listed for this step.
7) New starting compound: UDP <=> dUDP. dUDP + Thioredoxin disulfide + H2O <=> Thioredoxin + UDP (R02018, EC 1.17.4.1). Catalysed by ribonucleoside-diphosphate reductase alpha chain: nrdE; ribonucleoside-diphosphate reductase beta chain: nrdF.
8) dUDP <=> dUTP. Reaction R02331. No gene is listed for this step.

## Reaction sequence 7 (genes listed for only part of it)
1) IMP <=> N6-(1,2-Dicarboxyethyl)-AMP. GTP + IMP + L-Aspartate <=> GDP + Orthophosphate + N6-(1,2-Dicarboxyethyl)-AMP (R01135, EC 6.3.4.4). Catalysed by adenylosuccinate synthase: purA (MCAP_0767).
2) N6-(1,2-Dicarboxyethyl)-AMP <=> AMP. N6-(1,2-Dicarboxyethyl)-AMP <=> Fumarate + AMP (R01083, EC 4.3.2.2). Catalysed by adenylosuccinate lyase: purB (MCAP_0766).
3) AMP <=> ADP. ATP + AMP <=> 2 ADP (R00127, EC 2.7.4.3). Catalysed by adenylate kinase: adk (MCAP_0676).
4) ADP <=> ATP. Reaction R00331. No gene is listed for this step.

## Reaction sequence 8 (genes listed for only part of it)
1) UMP <=> UDP. ATP + UMP <=> ADP + UDP (R00158, EC 2.7.4.22). Catalysed by uridylate kinase: pyrH (MCAP_0374).
2) UDP <=> UTP. Reaction R00156. No gene is listed for this step.
3) UTP <=> CTP. ATP + UTP + Ammonia <=> ADP + Orthophosphate + CTP (R00571, EC 6.3.4.2). Catalysed by CTP synthase: pyrG (MCAP_0133). Alternatively: ATP + UTP + L-Glutamine + H2O <=> ADP + Orthophosphate + CTP + L-Glutamate (R00573, EC 6.3.4.2). Catalysed by CTP synthase: pyrG.
4) CTP <=> CDP. Reaction R00570. No gene is listed for this step.

## Reaction sequence 9 (genes listed for only part of it)
1) Tetrahydrofolate <=> 5,10-Methylenetetrahydrofolate. 5,10-Methylenetetrahydrofolate + Glycine + H2O <=> Tetrahydrofolate + L-Serine (R00945, EC 2.1.2.1). Catalysed by glycine hydroxymethyltransferase: glyA (MCAP_0075).
2) 5,10-Methylenetetrahydrofolate <=> 5,10-Methenyltetrahydrofolate. 5,10-Methylenetetrahydrofolate + NADP+ <=> 5,10-Methenyltetrahydrofolate + NADPH (R01220, EC 1.5.1.5). Catalysed by methylenetetrahydrofolate dehydrogenase (NADP+) / methenyltetrahydrofolate cyclohydrolase: folD (MCAP_0706).
3) 5,10-Methenyltetrahydrofolate <=> 10-Formyltetrahydrofolate. 5,10-Methenyltetrahydrofolate + H2O <=> 10-Formyltetrahydrofolate + H+ (R01655, EC 3.5.4.9). Catalysed by methylenetetrahydrofolate dehydrogenase (NADP+) / methenyltetrahydrofolate cyclohydrolase: folD.
4) 10-Formyltetrahydrofolate <=> Tetrahydrofolate. Reaction R00943. No gene is listed for this step.

## Reaction sequence 10 (genes listed for only part of it)
1) alpha-D-Glucose <=> alpha-D-Glucose 6-phosphate. Reaction R01786 or R02189. No gene is listed for this step.
2) alpha-D-Glucose 6-phosphate <=> D-Glucose 1-phosphate. D-Glucose 1-phosphate <=> alpha-D-Glucose 6-phosphate (R00959, EC 5.4.2.2). Catalysed by phosphoglucomutase: MCAP_0756.
3) D-Glucose 1-phosphate <=> UDP-glucose. UTP + D-Glucose 1-phosphate <=> Diphosphate + UDP-glucose (R00289, EC 2.7.7.9). Catalysed by UTP--glucose-1-phosphate uridylyltransferase: MCAP_0064.

## Further reactions
- GTP <=> Formamidopyrimidine nucleoside triphosphate. GTP + H2O <=> Formamidopyrimidine nucleoside triphosphate (R00428, EC 3.5.4.16). Catalysed by GTP cyclohydrolase I: MCAP_0501.
- Formamidopyrimidine nucleoside triphosphate <=> 2,5-Diaminopyrimidine nucleoside triphosphate. Formamidopyrimidine nucleoside triphosphate + H2O <=> 2,5-Diaminopyrimidine nucleoside triphosphate + Formate (R05046, EC 3.5.4.16). Catalysed by GTP cyclohydrolase I: MCAP_0501.
- 2,5-Diaminopyrimidine nucleoside triphosphate <=> 2,5-Diamino-6-(5'-triphosphoryl-3',4'-trihydroxy-2'-oxopentyl)-amino-4-oxopyrimidine (R05048, EC 3.5.4.16). Catalysed by GTP cyclohydrolase I: MCAP_0501.
- 2,5-Diamino-6-(5'-triphosphoryl-3',4'-trihydroxy-2'-oxopentyl)-amino-4-oxopyrimidine <=> 7,8-Dihydroneopterin 3'-triphosphate. 7,8-Dihydroneopterin 3'-triphosphate + H2O <=> 2,5-Diamino-6-(5'-triphosphoryl-3',4'-trihydroxy-2'-oxopentyl)-amino-4-oxopyrimidine (R04639, EC 3.5.4.16). Catalysed by GTP cyclohydrolase I: MCAP_0501.
- Dihydropteroate <=> Dihydrofolate. ATP + Dihydropteroate + L-Glutamate <=> ADP + Orthophosphate + Dihydrofolate (R02237, EC 6.3.2.12, 6.3.2.17). Catalysed by dihydrofolate synthase / folylpolyglutamate synthase: folC (MCAP_0775).
- L-Methionine <=> S-Adenosyl-L-methionine. Orthophosphate + Diphosphate + S-Adenosyl-L-methionine <=> ATP + L-Methionine + H2O (R00177, EC 2.5.1.6). Catalysed by S-adenosylmethionine synthetase: metK (MCAP_0478).
- 5'-Methylthioadenosine <=> 5-Methylthio-D-ribose. 5'-Methylthioadenosine + H2O <=> Adenine + 5-Methylthio-D-ribose (R01401, EC 3.2.2.9). Catalysed by adenosylhomocysteine nucleosidase: MCAP_0528.
- 1-(5'-Phosphoribosyl)-5-amino-4-(N-succinocarboxamide)-imidazole <=> 1-(5'-Phosphoribosyl)-5-amino-4-imidazolecarboxamide. 1-(5'-Phosphoribosyl)-5-amino-4-(N-succinocarboxamide)-imidazole <=> Fumarate + 1-(5'-Phosphoribosyl)-5-amino-4-imidazolecarboxamide (R04559, EC 4.3.2.2). Catalysed by adenylosuccinate lyase: purB.
- L-Glutamate <=> L-Glutamyl-tRNA(Glu). tRNA(Glu) + L-Glutamate + ATP <=> L-Glutamyl-tRNA(Glu) + Diphosphate + AMP (R05578, EC 6.1.1.24). Catalysed by nondiscriminating glutamyl-tRNA synthetase: gltX (MCAP_0130).
- Glycine <=> Ammonia. Glycine + Tetrahydrofolate + NAD+ <=> 5,10-Methylenetetrahydrofolate + Ammonia + CO2 + NADH + H+ (R01221, EC 1.4.1.27). Catalysed by dihydrolipoyl dehydrogenase: pdhD (MCAP_0228), MCAP_0427.
- Uridine <=> alpha-D-Ribose 1-phosphate. Uridine + Orthophosphate <=> Uracil + alpha-D-Ribose 1-phosphate (R01876, EC 2.4.2.2). Catalysed by pyrimidine-nucleoside phosphorylase: deoA (MCAP_0757).
- Guanosine <=> alpha-D-Ribose 1-phosphate. Guanosine + Orthophosphate <=> Guanine + alpha-D-Ribose 1-phosphate (R02147, EC 2.4.2.1). Catalysed by purine-nucleoside phosphorylase: deoD (MCAP_0849).
- 5-Amino-6-(5'-phospho-D-ribitylamino)uracil <=> 5-Amino-6-(1-D-ribitylamino)uracil. 5-Amino-6-(5'-phospho-D-ribitylamino)uracil + H2O <=> 5-Amino-6-(1-D-ribitylamino)uracil + Orthophosphate (R07280, EC 3.1.3.104). Catalysed by 5-amino-6-(5-phospho-D-ribitylamino)uracil phosphatase: MCAP_0751.
- Riboflavin <=> FMN. ATP + Riboflavin <=> ADP + FMN (R00549, EC 2.7.1.26). Catalysed by riboflavin kinase / FMN adenylyltransferase: MCAP_0061, MCAP_0327.
- FMN <=> FAD. ATP + FMN <=> Diphosphate + FAD (R00161, EC 2.7.7.2). Catalysed by riboflavin kinase / FMN adenylyltransferase: MCAP_0061, MCAP_0327.
- Adenylyl-[sulfur-carrier protein] <=> Thiocarboxy-[sulfur-carrier protein]. [Enzyme]-S-sulfanylcysteine + Adenylyl-[sulfur-carrier protein] + Reduced acceptor <=> AMP + Thiocarboxy-[sulfur-carrier protein] + [Enzyme]-cysteine + Acceptor (R07461, EC 2.8.1.4). Catalysed by tRNA uracil 4-sulfurtransferase: thiI (MCAP_0239).
- N-Succinyl-LL-2,6-diaminoheptanedioate <=> LL-2,6-Diaminoheptanedioate. N-Succinyl-LL-2,6-diaminoheptanedioate + H2O <=> Succinate + LL-2,6-Diaminoheptanedioate (R02734, EC 3.5.1.18). Catalysed by succinyl-diaminopimelate desuccinylase: MCAP_0420.
- L-Cystathionine <=> L-Homocysteine. L-Cystathionine + H2O <=> L-Homocysteine + Ammonia + Pyruvate (R01286, EC 4.4.1.13). Catalysed by cysteine-S-conjugate beta-lyase: MCAP_0733.
- Nicotinate D-ribonucleotide <=> Deamino-NAD+. ATP + Nicotinate D-ribonucleotide <=> Diphosphate + Deamino-NAD+ (R03005, EC 2.7.7.18). Catalysed by nicotinate-nucleotide adenylyltransferase: MCAP_0529.
- Deamino-NAD+ <=> NAD+. ATP + Deamino-NAD+ + Ammonia <=> AMP + Diphosphate + NAD+ (R00189, EC 6.3.1.5). Catalysed by NAD+ synthase: MCAP_0531.
- Enzyme N6-(dihydrolipoyl)lysine <=> Enzyme N6-(lipoyl)lysine. Enzyme N6-(dihydrolipoyl)lysine + NAD+ <=> Enzyme N6-(lipoyl)lysine + NADH + H+ (R07618, EC 1.8.1.4). Catalysed by dihydrolipoyl dehydrogenase: pdhD, MCAP_0427.
- D-Fructose 6-phosphate <=> D-Mannose 6-phosphate. D-Mannose 6-phosphate <=> D-Fructose 6-phosphate (R00772, EC 5.3.1.8). Catalysed by mannose-6-phosphate isomerase: pmi (MCAP_0475).
- Anthraniloyl-CoA <=> 2-Methylquinolin-4-ol. Anthraniloyl-CoA + 2 Malonyl-CoA <=> 2-Methylquinolin-4-ol + 3 CO2 + 3 CoA (R12049, EC 2.3.1.-). Catalysed by acyl carrier protein: MCAP_0647.
- Pantetheine 4'-phosphate <=> Dephospho-CoA. ATP + Pantetheine 4'-phosphate <=> Diphosphate + Dephospho-CoA (R03035, EC 2.7.7.3). Catalysed by pantetheine-phosphate adenylyltransferase: coaD (MCAP_0232).
- D-Glyceraldehyde 3-phosphate <=> 3-Phospho-D-glycerate. D-Glyceraldehyde 3-phosphate + NADP+ + H2O <=> 3-Phospho-D-glycerate + NADPH + H+ (R01058, EC 1.2.1.9). Catalysed by glyceraldehyde-3-phosphate dehydrogenase (NADP+): MCAP_0461.
- Inosine <=> Hypoxanthine. Inosine + Orthophosphate <=> Hypoxanthine + alpha-D-Ribose 1-phosphate (R01863, EC 2.4.2.1). Catalysed by purine-nucleoside phosphorylase: deoD.
- Thiamin monophosphate <=> Thiamine. Thiamin monophosphate + H2O <=> Thiamine + Orthophosphate (R02135, EC 3.1.3.100). Catalysed by ribosome biogenesis GTPase / thiamine phosphate phosphatase: rsgA (MCAP_0261).
- Thiamine <=> Thiamin diphosphate. ATP + Thiamine <=> AMP + Thiamin diphosphate (R00619, EC 2.7.6.2). Catalysed by thiamine pyrophosphokinase: MCAP_0259.
- L-Threonine <=> 2-Oxobutanoate. L-Threonine <=> 2-Oxobutanoate + Ammonia (R00996, EC 4.3.1.19). Catalysed by threonine dehydratase: ilvA (MCAP_0125).
- S-Adenosyl-L-homocysteine <=> S-Ribosyl-L-homocysteine. S-Adenosyl-L-homocysteine + H2O <=> S-Ribosyl-L-homocysteine + Adenine (R00194, EC 3.2.2.9). Catalysed by adenosylhomocysteine nucleosidase: MCAP_0528.
- dTMP <=> dTDP. ATP + dTMP <=> ADP + dTDP (R02094, EC 2.7.4.9). Catalysed by dTMP kinase: tmk (MCAP_0010).
- Carbamoyl phosphate <=> L-Citrulline. Carbamoyl phosphate + L-Ornithine <=> Orthophosphate + L-Citrulline (R01398, EC 2.1.3.3). Catalysed by ornithine carbamoyltransferase: arcB (MCAP_0090).
- Dephospho-CoA <=> CoA. ATP + Dephospho-CoA <=> ADP + CoA (R00130, EC 2.7.1.24). Catalysed by dephospho-CoA kinase: MCAP_0054.
- Ascorbate <=> L-Ascorbate 6-phosphate. Protein N(pi)-phospho-L-histidine + Ascorbate <=> Protein histidine + L-Ascorbate 6-phosphate (R07671, EC 2.7.1.194). Catalysed by ascorbate PTS system EIIA or EIIAB component: MCAP_0591; ascorbate PTS system EIIB component: MCAP_0590.
- L-Serine <=> Pyruvate. L-Serine <=> Pyruvate + Ammonia (R00220, EC 4.3.1.19). Catalysed by threonine dehydratase: ilvA.
- GMP <=> GDP. ATP + GMP <=> ADP + GDP (R00332, EC 2.7.4.8). Catalysed by guanylate kinase: gmk (MCAP_0208).
- Dihydrolipoylprotein <=> Lipoylprotein. Dihydrolipoylprotein + NAD+ <=> Lipoylprotein + NADH + H+ (R03815, EC 1.8.1.4). Catalysed by dihydrolipoyl dehydrogenase: pdhD, MCAP_0427.
- 1-Acyl-sn-glycerol 3-phosphate <=> Phosphatidate. Phosphatidate + CoA <=> 1-Acyl-sn-glycerol 3-phosphate + Acyl-CoA (R02241, EC 2.3.1.51). Catalysed by 1-acyl-sn-glycerol-3-phosphate acyltransferase: MCAP_0402.
- Phosphatidate <=> CDP-diacylglycerol. CTP + Phosphatidate <=> Diphosphate + CDP-diacylglycerol (R01799, EC 2.7.7.41). Catalysed by phosphatidate cytidylyltransferase: cdsA (MCAP_0340).
- D-Glucose 1-phosphate <=> D-Glucose 6-phosphate (R08639, EC 5.4.2.2). Catalysed by phosphoglucomutase: MCAP_0756.
- D-Ribose 5-phosphate <=> 5-Phospho-alpha-D-ribose 1-diphosphate. ATP + D-Ribose 5-phosphate <=> AMP + 5-Phospho-alpha-D-ribose 1-diphosphate (R01049, EC 2.7.6.1). Catalysed by ribose-phosphate pyrophosphokinase: prs (MCAP_0104).
- 2-Oxoadipate <=> Glutaryl-CoA. 2-Oxoadipate + CoA + NAD+ <=> Glutaryl-CoA + CO2 + NADH + H+ (R01933, EC 1.2.1.-). Catalysed by dihydrolipoyl dehydrogenase: pdhD, MCAP_0427.
- Octanoic acid <=> [Lipoyl-carrier protein E2]-N6-octanoyl-L-lysine. ATP + Octanoic acid + Lipoyl-carrier protein E2 <=> [Lipoyl-carrier protein E2]-N6-octanoyl-L-lysine + AMP + Diphosphate (R12429, EC 6.3.1.20). Catalysed by lipoate---protein ligase: MCAP_0224, MCAP_0449.
- CoA <=> Acyl-carrier protein. CoA + Apo-[acyl-carrier protein] <=> Adenosine 3',5'-bisphosphate + Acyl-carrier protein (R01625, EC 2.7.8.7). Catalysed by holo-[acyl-carrier protein] synthase: MCAP_0400.
- Propanoyl-CoA <=> Propanoyl phosphate. Propanoyl-CoA + Orthophosphate <=> Propanoyl phosphate + CoA (R00921, EC 2.3.1.8). Catalysed by phosphate acetyltransferase: pta.
- Ammonia <=> Carbamoyl phosphate. ATP + Ammonia + HCO3- <=> ADP + Carbamoyl phosphate + H2O (R00150, EC 2.7.2.2). Catalysed by carbamate kinase: arcC (MCAP_0651).
- Pyruvate <=> Acetyl-CoA. Pyruvate + CoA + NAD+ <=> Acetyl-CoA + CO2 + NADH + H+ (R00209, EC 1.2.1.104). Catalysed by pyruvate dehydrogenase E1 component subunit alpha: pdhA (MCAP_0225); pyruvate dehydrogenase E1 component subunit beta: pdhB (MCAP_0226); dihydrolipoyl dehydrogenase: pdhD, MCAP_0427; pyruvate dehydrogenase E2 component (dihydrolipoyllysine-residue acetyltransferase): pdhC (MCAP_0227).
- Pyruvate <=> (S)-Lactate. (S)-Lactate + NAD+ <=> Pyruvate + NADH + H+ (R00703, EC 1.1.1.27). Catalysed by L-lactate dehydrogenase: ldh (MCAP_0439).
- Pyruvate <=> L-Cysteine. L-Cysteine + H2O <=> Hydrogen sulfide + Pyruvate + Ammonia (R00782, EC 4.4.1.13). Catalysed by cysteine-S-conjugate beta-lyase: MCAP_0733.
- L-Cystine <=> Thiocysteine. L-Cystine + H2O <=> Pyruvate + Ammonia + Thiocysteine (R02408, EC 4.4.1.13). Catalysed by cysteine-S-conjugate beta-lyase: MCAP_0733.
- Phosphoenolpyruvate <=> Pyruvate. Nucleoside triphosphate + Pyruvate <=> NDP + Phosphoenolpyruvate (R02320, EC 2.7.1.40). Catalysed by pyruvate kinase: pyk.
- 2-Oxoglutarate <=> Succinyl-CoA. 2-Oxoglutarate + CoA + NAD+ <=> Succinyl-CoA + CO2 + NADH + H+ (R08549, EC 1.2.1.105). Catalysed by dihydrolipoyl dehydrogenase: pdhD, MCAP_0427.

Name of this pathway: Metabolic pathways - Mycoplasma capricolum subsp. capricolum ATCC 27343
KEGG pathway mcp01100
Class: Pathway map
